Path2Models BMID000000142835: genome-scale metabolic model of Helicobacter pylori (strain 52)
Generated automatically from KEGG and MetaCyc with the SuBliMinaL Toolbox for the Path2Models project (PMID 24180668). The file also holds 686 placeholder transport steps without genes, one for each metabolite, which are not listed.

The model has 593 reactions, 1315 metabolites and 321 genes. Metabolites by compartment: intracellular 642, extracellular 640, biomass 33.
The model assigns no subsystems; reactions are grouped by the KEGG pathway of their KEGG reaction, so a group may be only a fragment of its pathway. Arrows are two-way because the pipeline did not curate directions.

Subsystems (reactions, genes):
- Purine metabolism: 58, 34
- Fatty acid biosynthesis: 42, 10
- Pyrimidine metabolism: 38, 33
- Glycolysis / Gluconeogenesis: 29, 22
- Arginine and proline metabolism: 29, 15
- Phenylalanine, tyrosine and tryptophan biosynthesis: 27, 17
- Amino sugar and nucleotide sugar metabolism: 23, 18
- Alanine, aspartate and glutamate metabolism: 22, 13
- Aminoacyl-tRNA biosynthesis: 22, 25
- Cysteine and methionine metabolism: 21, 17
- Lipopolysaccharide biosynthesis: 20, 17
- Glycerophospholipid metabolism: 19, 11
- Folate biosynthesis: 19, 12
- Pentose phosphate pathway: 17, 13
- Pyruvate metabolism: 17, 21
- Methane metabolism: 16, 15
- Citrate cycle (TCA cycle): 16, 14
- Terpenoid backbone biosynthesis: 16, 11
- Pantothenate and CoA biosynthesis: 16, 10
- Biotin metabolism: 16, 10
- Glycine, serine and threonine metabolism: 15, 13
- Carbon fixation in photosynthetic organisms: 13, 11
- Glyoxylate and dicarboxylate metabolism: 13, 11
- Lysine biosynthesis: 13, 11
- Peptidoglycan biosynthesis: 13, 9
- Carbon fixation pathways in prokaryotes: 12, 22
- Nicotinate and nicotinamide metabolism: 12, 7
- Porphyrin and chlorophyll metabolism: 12, 13
- Reactions with no subsystem: 11, 20
- Valine, leucine and isoleucine biosynthesis: 11, 2
- Fructose and mannose metabolism: 10, 7
- Glutathione metabolism: 10, 5
- Nitrogen metabolism: 10, 8
- Thiamine metabolism: 10, 7
- Valine, leucine and isoleucine degradation: 9, 12
- Ubiquinone and other terpenoid-quinone biosynthesis: 9, 5
- One carbon pool by folate: 9, 5
- Riboflavin metabolism: 9, 6
- Cyanoamino acid metabolism: 6, 4
- D-Glutamine and D-glutamate metabolism: 6, 6
- Phenylalanine metabolism: 6, 3
- Starch and sucrose metabolism: 5, 4
- Galactose metabolism: 5, 4
- Butanoate metabolism: 5, 10
- Biosynthesis of unsaturated fatty acids: 5, 4
- Propanoate metabolism: 5, 10
- Selenocompound metabolism: 5, 5
- Glycerolipid metabolism: 4, 3
- Ether lipid metabolism: 4, 1
- Tryptophan metabolism: 3, 4
- Taurine and hypotaurine metabolism: 3, 4
- Glucosinolate biosynthesis: 3, 1
- beta-Alanine metabolism: 3, 3
- Tyrosine metabolism: 3, 1
- Vitamin B6 metabolism: 3, 3
- Pentose and glucuronate interconversions: 2, 2
- Fatty acid degradation: 2, 1
- Synthesis and degradation of ketone bodies: 2, 3
- Benzoate degradation: 2, 2
- Sulfur metabolism: 2, 2
- Tropane, piperidine and pyridine alkaloid biosynthesis: 2, 1
- Styrene degradation: 2, 1
- Novobiocin biosynthesis: 2, 2
- Isoquinoline alkaloid biosynthesis: 2, 1
- D-Alanine metabolism: 2, 2
- Streptomycin biosynthesis: 2, 2
- Arachidonic acid metabolism: 2, 2
- alpha-Linolenic acid metabolism: 2, 1
- Inositol phosphate metabolism: 1, 1
- Fatty acid elongation: 1, 1
- Lysine degradation: 1, 1
- Atrazine degradation: 1, 2
- Dioxin degradation: 1, 1
- Benzoxazinoid biosynthesis: 1, 1
- Butirosin and neomycin biosynthesis: 1, 1
- Tetracycline biosynthesis: 1, 4
- Aflatoxin biosynthesis: 1, 4
- Linoleic acid metabolism: 1, 1
- Zeatin biosynthesis: 1, 1
- Xylene degradation: 1, 1
- Biosynthesis of ansamycins: 1, 1
- Phosphonate and phosphinate metabolism: 1, 1
- Aminobenzoate degradation: 1, 1
- Nitrotoluene degradation: 1, 4

Biomass reaction BIOMASS_REACTION: glycine + L-tyrosine zwitterion + L-aspartate(1-) + L-lysinium(1+) + L-threonine zwitterion + L-isoleucine zwitterion + L-leucine zwitterion + L-valine zwitterion + L-argininium(1+) + L-asparagine zwitterion + glutamate(1-) + L-glutamine zwitterion + L-proline + L-histidine zwitterion + L-alanine zwitterion + L-serine + L-cysteine zwitterion + L-methionine zwitterion + L-phenylalanine + L-tryptophan zwitterion + AMP + GMP(3-) + CMP + UMP(2-) + dAMP + dGMP(2-) + dCMP(2-) + dTMP + glycogen + ATP => ADP + phosphate + biomass